Membrane Lipid Metabolism in an organism or community that the file does not name
Subsystem of SRR9206226.asm1 (Gibbons-Lab/2021_microbiome_course_data), a genome-scale metabolic model of an organism or community that the file does not name. It holds 27 reactions and 6 genes.
The model file names no subsystems; reactions are grouped by the subsystem or pathway that their identifiers have in BiGG, VMH, KEGG or MetaCyc, so a group may be only a fragment of its pathway.

1. Acetyl-CoA C-acetyltransferase, EC 2.3.1.9
   2 Acetyl-CoA <-> Acetoacetyl-CoA + Coenzyme A  (cytosol)

2. Acetyl-CoA C-acyltransferase (hexanoyl-CoA) (r), EC 2.3.1.9
   Acetyl-CoA + Hexanoyl-CoA (n-C6:0CoA) <-> 3-Oxooctanoyl-CoA + Coenzyme A  (cytosol)

3. Acetyl-CoA C-acyltransferase (tetradecanoyl-CoA) (r), EC 2.3.1.155, 2.3.1.16, 2.3.1.9
   Acetyl-CoA + Tetradecanoyl-CoA (n-C14:0CoA) <-> 3-Oxohexadecanoyl-CoA + Coenzyme A  (cytosol)

4. Acetyl-CoA carboxylase, EC 6.4.1.2
   Acetyl-CoA + ATP + Bicarbonate -> ADP + H+ + Malonyl CoA + Phosphate  (cytosol)
   Genes: k141_44_23 or k141_44_25

5. Malonyl-CoA-ACP transacylase, EC 2.3.1.-, 2.3.1.0, 2.3.1.39, 2.3.1.85, 2.3.1.86
   Acyl carrier protein + Malonyl CoA <-> Coenzyme A + Malonyl-[acyl-carrier protein]  (cytosol)
   Genes: k141_38_216 or k141_7_61 or (k141_38_216 and k141_7_61)

6. Acyl-CoA dehydrogenase (butanoyl-CoA), EC 1.3.3.6, 1.3.8.1, 1.3.8.7, 1.3.99.-, 1.3.99.3
   Butanoyl-CoA + Flavin adenine dinucleotide oxidized -> Crotonoyl-CoA + Flavin adenine dinucleotide reduced  (cytosol)

7. 3-hydroxyacyl-CoA dehydratase (3-hydroxybutanoyl-CoA), EC 4.2.1.150, 4.2.1.17, 4.2.1.55
   (S)-3-Hydroxybutanoyl-CoA <-> Crotonoyl-CoA + H2O  (cytosol)
   Genes: k141_21_243

8. 3-cis-2-trans-enoyl-CoA isomerase, EC 5.3.3.8
   Tetradecenoyl-CoA (n-C14:1CoA) <-> Trans-Tetradec-2-enoyl-CoA  (cytosol)
   Genes: k141_21_243

9. 3-hydroxyacyl-CoA dehydratase (3-hydroxytetradecanoyl-CoA), EC 4.2.1.17, 4.2.1.74
   (S)-3-Hydroxytetradecanoyl-CoA <-> H2O + Trans-Tetradec-2-enoyl-CoA  (cytosol)
   Genes: k141_21_243

10. 3-cis-2-trans-enoyl-CoA isomerase, EC 5.3.3.8
   Hexadecenoyl-CoA (n-C16:1CoA) <-> Trans-Hexadec-2-enoyl-CoA  (cytosol)
   Genes: k141_21_243

11. 3-hydroxyacyl-CoA dehydratase (3-hydroxyhexadecanoyl-CoA), EC 4.2.1.17, 4.2.1.74
   (S)-3-Hydroxyhexadecanoyl-CoA <-> H2O + Trans-Hexadec-2-enoyl-CoA  (cytosol)
   Genes: k141_21_243

12. 3-cis-2-trans-enoyl-CoA isomerase, EC 5.3.3.8
   Octadecenoyl-CoA (n-C18:1CoA) <-> Trans-Octadec-2-enoyl-CoA  (cytosol)
   Genes: k141_21_243

13. 3-hydroxyacyl-CoA dehydratase (3-hydroxyoctadecanoyl-CoA), EC 4.2.1.134, 4.2.1.17
   (S)-3-Hydroxyoctadecanoyl-CoA <-> H2O + Trans-Octadec-2-enoyl-CoA  (cytosol)
   Genes: k141_21_243

14. 3-hydroxyacyl-CoA dehydratase (3-hydroxyhexanoyl-CoA), EC 4.2.1.17, 4.2.1.74
   (S)-3-Hydroxyhexanoyl-CoA <-> H2O + Trans-Hex-2-enoyl-CoA  (cytosol)
   Genes: k141_21_243

15. 3-hydroxyacyl-CoA dehydratase (3-hydroxyoctanoyl-CoA), EC 4.2.1.17, 4.2.1.74
   (S)-3-Hydroxyoctanoyl-CoA <-> H2O + Trans-Oct-2-enoyl-CoA  (cytosol)
   Genes: k141_21_243

16. 3-hydroxyacyl-CoA dehydratase (3-hydroxydecanoyl-CoA), EC 4.2.1.17, 4.2.1.74
   (S)-3-Hydroxydecanoyl-CoA <-> Trans-Dec-2-enoyl-CoA + H2O  (cytosol)
   Genes: k141_21_243

17. 3-hydroxyacyl-CoA dehydratase (3-hydroxydodecanoyl-CoA), EC 4.2.1.17, 4.2.1.74
   (S)-3-Hydroxydodecanoyl-CoA <-> Trans-Dodec-2-enoyl-CoA + H2O  (cytosol)
   Genes: k141_21_243

18. 3-hydroxyacyl-CoA dehydrogenase (acetoacetyl-CoA), EC 1.1.1.35
   (S)-3-Hydroxybutanoyl-CoA + Nicotinamide adenine dinucleotide -> Acetoacetyl-CoA + H+ + Nicotinamide adenine dinucleotide - reduced  (cytosol)
   Genes: k141_18_32

19. 3-hydroxyacyl-CoA dehydrogenase (3-oxohexanoyl-CoA), EC 1.1.1.211, 1.1.1.35
   (S)-3-Hydroxyhexanoyl-CoA + Nicotinamide adenine dinucleotide -> 3-Oxohexanoyl-CoA + H+ + Nicotinamide adenine dinucleotide - reduced  (cytosol)
   Genes: k141_18_32

20. 3-hydroxyacyl-CoA dehydrogenase (3-oxooctanoyl-CoA), EC 1.1.1.211, 1.1.1.35
   (S)-3-Hydroxyoctanoyl-CoA + Nicotinamide adenine dinucleotide -> 3-Oxooctanoyl-CoA + H+ + Nicotinamide adenine dinucleotide - reduced  (cytosol)
   Genes: k141_18_32

21. 3-hydroxyacyl-CoA dehydrogenase (3-oxodecanoyl-CoA), EC 1.1.1.211, 1.1.1.35
   (S)-3-Hydroxydecanoyl-CoA + Nicotinamide adenine dinucleotide -> 3-Oxodecanoyl-CoA + H+ + Nicotinamide adenine dinucleotide - reduced  (cytosol)
   Genes: k141_18_32

22. 3-hydroxyacyl-CoA dehydrogenase (3-oxododecanoyl-CoA), EC 1.1.1.211, 1.1.1.35
   (S)-3-Hydroxydodecanoyl-CoA + Nicotinamide adenine dinucleotide -> 3-Oxododecanoyl-CoA + H+ + Nicotinamide adenine dinucleotide - reduced  (cytosol)
   Genes: k141_18_32

23. 3-hydroxyacyl-CoA dehydrogenase (3-oxotetradecanoyl-CoA), EC 1.1.1.211, 1.1.1.35
   (S)-3-Hydroxytetradecanoyl-CoA + Nicotinamide adenine dinucleotide -> 3-Oxotetradecanoyl-CoA + H+ + Nicotinamide adenine dinucleotide - reduced  (cytosol)
   Genes: k141_18_32

24. 3-hydroxyacyl-CoA dehydrogenase (3-oxohexadecanoyl-CoA), EC 1.1.1.211, 1.1.1.35
   (S)-3-Hydroxyhexadecanoyl-CoA + Nicotinamide adenine dinucleotide -> 3-Oxohexadecanoyl-CoA + H+ + Nicotinamide adenine dinucleotide - reduced  (cytosol)
   Genes: k141_18_32

25. Acetyl-CoA C-acyltransferase (3-oxovaleryl-CoA)
   Acetyl-CoA + Propanoyl-CoA <-> 3-Ocopentanoyl-CoA + Coenzyme A  (cytosol)

26. 3-hydroxyacyl-CoA dehydrogenase (3-hydroxyacyl-CoA dehydrogenase (3-oxovaleryl-CoA))
   3-Ocopentanoyl-CoA + H+ + Nicotinamide adenine dinucleotide - reduced <-> 3-Hydroxypentoyl-CoA + Nicotinamide adenine dinucleotide  (cytosol)
   Genes: k141_18_32

27. 3-hydroxyacyl-CoA dehydratase (3-hydroxypentanoyl-CoA)
   3-Hydroxypentoyl-CoA <-> H2O + Pent-2-enoyl-CoA  (cytosol)
   Genes: k141_21_243

Genes: k141_44_23, k141_44_25, k141_21_243, k141_18_32, k141_38_216, k141_7_61